Transport in an organism or community that the file does not name
Subsystem of GFM_MEintmetabat2729_SEED_model (celawson87/reverseEcology), a genome-scale metabolic model of an organism or community that the file does not name. It holds 51 reactions and 58 genes.
The model file names no subsystems; reactions are grouped by the subsystem or pathway that their identifiers have in BiGG, VMH, KEGG or MetaCyc, so a group may be only a fragment of its pathway.

- ATP [cytosol_0] + H2O [cytosol_0] + met-L-ala-L [extracellular_0] -> H+ [cytosol_0] + Phosphate [cytosol_0] + ADP [cytosol_0] + met-L-ala-L [cytosol_0]. Dipeptide transport via ABC system (met-ala) (EC 3.A.1.5.-), encoded by kb|g.236111.CDS.1429.
- ATP [cytosol_0] + H2O [cytosol_0] + L-Valine [extracellular_0] -> H+ [cytosol_0] + Phosphate [cytosol_0] + ADP [cytosol_0] + L-Valine [cytosol_0]. L-Valine-ABC transport (EC 3.6.3.22), encoded by kb|g.236111.CDS.640 or kb|g.236111.CDS.642 or kb|g.236111.CDS.644 or kb|g.236111.CDS.641 or kb|g.236111.CDS.643.
- ATP [cytosol_0] + H2O [cytosol_0] + Ala-Leu [extracellular_0] -> H+ [cytosol_0] + Phosphate [cytosol_0] + ADP [cytosol_0] + Ala-Leu [cytosol_0]. Dipeptide transport via ABC system (ala-leu) (EC 3.6.3.23, 3.A.1.5.-), encoded by kb|g.236111.CDS.1429.
- ATP [cytosol_0] + Gly-Cys [extracellular_0] + H2O [cytosol_0] -> Gly-Cys [cytosol_0] + Phosphate [cytosol_0] + ADP [cytosol_0]. Gly-Cys ABC transporters (EC 3.A.1.5.-), encoded by kb|g.236111.CDS.1429.
- ATP [cytosol_0] + H2O [cytosol_0] + Vitamin B12 [extracellular_0] -> H+ [cytosol_0] + Phosphate [cytosol_0] + Vitamin B12 [cytosol_0] + ADP [cytosol_0]. Vitamin ABC transport, encoded by unknown gene and kb|g.236111.CDS.197 and kb|g.236111.CDS.198.
- ATP [cytosol_0] + H2O [cytosol_0] + Phosphate [extracellular_0] <-> H+ [cytosol_0] + 2 Phosphate [cytosol_0] + ADP [cytosol_0]. Orthophosphate-ABC transport (EC 3.6.3.27, 3.A.1.7.-, 7.3.2.1), encoded by kb|g.236111.CDS.651 and kb|g.236111.CDS.649 and kb|g.236111.CDS.650 and unknown gene.
- 2 H+ [cytosol_0] + 0.5 O2 [cytosol_0] + Menaquinol 8 [cytosol_0] -> 2 H+ [extracellular_0] + H2O [cytosol_0] + Menaquinone 8 [cytosol_0]. cytochrome oxidase bd (menaquinol-8: 2 protons), encoded by kb|g.236111.CDS.489.
- ATP [cytosol_0] + H2O [cytosol_0] + Gly-Tyr [extracellular_0] -> Phosphate [cytosol_0] + ADP [cytosol_0] + Gly-Tyr [cytosol_0]. Gly-Try ABC transporters (EC 3.A.1.5.-), encoded by kb|g.236111.CDS.1429.
- 4.5 H+ [cytosol_0] + Ubiquinone-8 [cytosol_0] + NADH [cytosol_0] <-> 3.5 H+ [extracellular_0] + Ubiquinol-8 [cytosol_0] + NAD [cytosol_0]. NADH dehydrogenase (ubiquinone-8 & 3.5 protons) (EC 1.6.5.3), encoded by (kb|g.236111.CDS.232 or kb|g.236111.CDS.246 or kb|g.236111.CDS.416) and (kb|g.236111.CDS.885 or kb|g.236111.CDS.415 or kb|g.236111.CDS.245) and (kb|g.236111.CDS.247 or kb|g.236111.CDS.417) and (kb|g.236111.CDS.243 or kb|g.236111.CDS.413 or kb|g.236111.CDS.887) and kb|g.236111.CDS.422 and (kb|g.236111.CDS.235 or kb|g.236111.CDS.419) and (kb|g.236111.CDS.238 or kb|g.236111.CDS.425 or kb|g.236111.CDS.408) and (kb|g.236111.CDS.418 or kb|g.236111.CDS.234) and (kb|g.236111.CDS.886 or kb|g.236111.CDS.414 or kb|g.236111.CDS.244) and kb|g.236111.CDS.421 and kb|g.236111.CDS.420 and (kb|g.236111.CDS.407 or kb|g.236111.CDS.237 or kb|g.236111.CDS.424) and (kb|g.236111.CDS.239 or kb|g.236111.CDS.409) and (kb|g.236111.CDS.423 or kb|g.236111.CDS.236).
- ATP [cytosol_0] + H2O [cytosol_0] + Spermidine [extracellular_0] -> H+ [cytosol_0] + Phosphate [cytosol_0] + Spermidine [cytosol_0] + ADP [cytosol_0]. Spermidine-ABC transport (EC 3.6.3.31), encoded by unknown gene and kb|g.236111.CDS.1106 and kb|g.236111.CDS.1108 and unknown genes and kb|g.236111.CDS.1109.
- ATP [cytosol_0] + H2O [cytosol_0] + Cys-Gly [extracellular_0] -> H+ [cytosol_0] + Phosphate [cytosol_0] + ADP [cytosol_0] + Cys-Gly [cytosol_0]. Dipeptide transport via ABC system (cgly) (EC 3.6.3.23, 3.A.1.5.-), encoded by kb|g.236111.CDS.1429.
- ATP [cytosol_0] + H2O [cytosol_0] + ala-L-glu-L [extracellular_0] -> H+ [cytosol_0] + Phosphate [cytosol_0] + ADP [cytosol_0] + ala-L-glu-L [cytosol_0]. Dipeptide transport via ABC system (ala-glu) (EC 3.A.1.5.-), encoded by kb|g.236111.CDS.1429.
- gly-asp-L [extracellular_0] + ATP [cytosol_0] + H2O [cytosol_0] -> H+ [cytosol_0] + gly-asp-L [cytosol_0] + Phosphate [cytosol_0] + ADP [cytosol_0]. Dipeptide transport via ABC system (gly-asp) (EC 3.6.3.23), encoded by kb|g.236111.CDS.1429.
- 2.5 H+ [cytosol_0] + Ubiquinol-8 [cytosol_0] + 0.5 O2 [cytosol_0] -> 2.5 H+ [extracellular_0] + H2O [cytosol_0] + Ubiquinone-8 [cytosol_0]. cytochrome oxidase bo3 (ubiquinol-8: 2.5 protons), encoded by unknown genes and kb|g.236111.CDS.489 and unknown genes.
- ATP [cytosol_0] + H2O [cytosol_0] + Ala-His [extracellular_0] -> H+ [cytosol_0] + Phosphate [cytosol_0] + Ala-His [cytosol_0] + ADP [cytosol_0]. Dipeptide transport via ABC system (ala-his) (EC 3.6.3.23, 3.A.1.5.-), encoded by kb|g.236111.CDS.1429.
- ATP [cytosol_0] + Gly-Leu [extracellular_0] + H2O [cytosol_0] -> Gly-Leu [cytosol_0] + Phosphate [cytosol_0] + ADP [cytosol_0]. Gly-Leu ABC transporters (EC 3.A.1.5.-), encoded by kb|g.236111.CDS.1429.
- ATP [cytosol_0] + H2O [cytosol_0] + ala-L-asp-L [extracellular_0] -> H+ [cytosol_0] + Phosphate [cytosol_0] + ADP [cytosol_0] + ala-L-asp-L [cytosol_0]. Dipeptide transport via ABC system (ala-asp) (EC 3.6.3.23, 3.A.1.5.-), encoded by kb|g.236111.CDS.1429.
- ATP [cytosol_0] + H2O [cytosol_0] + Ala-Gln [extracellular_0] -> H+ [cytosol_0] + Phosphate [cytosol_0] + ADP [cytosol_0] + Ala-Gln [cytosol_0]. Dipeptide transport via ABC system (ala-gln) (EC 3.6.3.23, 3.A.1.5.-), encoded by kb|g.236111.CDS.1429.
- ATP [cytosol_0] + H2O [cytosol_0] + L-Isoleucine [extracellular_0] -> H+ [cytosol_0] + Phosphate [cytosol_0] + ADP [cytosol_0] + L-Isoleucine [cytosol_0]. L-Isoleucine-ABC transport (EC 3.6.3.22), encoded by kb|g.236111.CDS.640 or kb|g.236111.CDS.642 or kb|g.236111.CDS.644 or kb|g.236111.CDS.643 or kb|g.236111.CDS.641.
- NH3 [extracellular_0] <-> NH3 [cytosol_0]. Ammonia transport via diffusion, encoded by kb|g.236111.CDS.1538 or kb|g.236111.CDS.1537.
- ATP [cytosol_0] + H2O [cytosol_0] + L-Leucine [extracellular_0] -> H+ [cytosol_0] + Phosphate [cytosol_0] + ADP [cytosol_0] + L-Leucine [cytosol_0]. L-Leucine-ABC transport (EC 3.6.3.22), encoded by kb|g.236111.CDS.640 or kb|g.236111.CDS.642 or kb|g.236111.CDS.644 or kb|g.236111.CDS.643 or kb|g.236111.CDS.641.
- ATP [cytosol_0] + H2O [cytosol_0] + Fe2+ [extracellular_0] -> H+ [cytosol_0] + Phosphate [cytosol_0] + Fe2+ [cytosol_0] + ADP [cytosol_0]. iron (II) transport via ABC system, encoded by unknown gene.
- Cl- [extracellular_0] <-> Cl- [cytosol_0]. chlorideion transport out via diffusion, encoded by kb|g.236111.CDS.1264.
- ATP [cytosol_0] + H2O [cytosol_0] + BIOT [extracellular_0] -> H+ [cytosol_0] + Phosphate [cytosol_0] + BIOT [cytosol_0] + ADP [cytosol_0]. Biotin ABC transporter, encoded by kb|g.236111.CDS.597.
- ATP [cytosol_0] + H2O [cytosol_0] + gly-glu-L [extracellular_0] -> H+ [cytosol_0] + Phosphate [cytosol_0] + gly-glu-L [cytosol_0] + ADP [cytosol_0]. Dipeptide transport via ABC system (gly-glu), encoded by kb|g.236111.CDS.1429.
- ATP [cytosol_0] + H2O [cytosol_0] + Zn2+ [extracellular_0] -> H+ [cytosol_0] + Phosphate [cytosol_0] + ADP [cytosol_0] + Zn2+ [cytosol_0]. Zinc-ABC transport (EC 3.A.1.15.-, 7.2.2.s), encoded by unknown gene and (kb|g.236111.CDS.714 or kb|g.236111.CDS.630) and unknown gene.
- ATP [cytosol_0] + H2O [cytosol_0] + Gly-Gln [extracellular_0] -> H+ [cytosol_0] + Phosphate [cytosol_0] + ADP [cytosol_0] + Gly-Gln [cytosol_0]. Dipeptide transport via ABC system (gly-gln) (EC 3.6.3.23, 3.A.1.5.-), encoded by kb|g.236111.CDS.1429.
- gly-asn-L [extracellular_0] + ATP [cytosol_0] + H2O [cytosol_0] -> H+ [cytosol_0] + gly-asn-L [cytosol_0] + Phosphate [cytosol_0] + ADP [cytosol_0]. Dipeptide transport via ABC system (gly-asn) (EC 3.A.1.5.-), encoded by kb|g.236111.CDS.1429.
- ATP [cytosol_0] + H2O [cytosol_0] + Cd2+ [cytosol_0] -> H+ [cytosol_0] + Phosphate [cytosol_0] + Cd2+ [extracellular_0] + ADP [cytosol_0]. cadmium transport out via ABC system (EC 3.6.3.3, 3.6.3.46, 3.A.3.-.-), encoded by kb|g.236111.CDS.1666.
- ATP [cytosol_0] + H2O [cytosol_0] + Hg2+ [cytosol_0] -> H+ [cytosol_0] + Phosphate [cytosol_0] + ADP [cytosol_0] + Hg2+ [extracellular_0]. Mercury (Hg+2) ABC transporter, encoded by kb|g.236111.CDS.1666.
- H+ [extracellular_0] + Sulfate [extracellular_0] <-> H+ [cytosol_0] + Sulfate [cytosol_0]. sulfate transport in via proton symport (EC 2.A.53.-.-), encoded by unknown gene.
- ATP [cytosol_0] + H2O [cytosol_0] + L-alanylglycine [extracellular_0] -> H+ [cytosol_0] + Phosphate [cytosol_0] + L-alanylglycine [cytosol_0] + ADP [cytosol_0]. Dipeptide transport via ABC system (ala-gly) (EC 3.6.3.23, 3.A.1.5.-), encoded by kb|g.236111.CDS.1429.
- ATP [cytosol_0] + H2O [cytosol_0] + Cbl [extracellular_0] -> H+ [cytosol_0] + Phosphate [cytosol_0] + Cbl [cytosol_0] + ADP [cytosol_0]. Cob(1)alamin transport via ABC system (EC 3.6.3.33), encoded by unknown genes and kb|g.236111.CDS.197 and kb|g.236111.CDS.198.
- ATP [cytosol_0] + Gly-Met [extracellular_0] + H2O [cytosol_0] -> H+ [cytosol_0] + Gly-Met [cytosol_0] + Phosphate [cytosol_0] + ADP [cytosol_0]. Dipeptide transport via ABC system (gly-met) (EC 3.6.3.23, 3.A.1.5.-), encoded by kb|g.236111.CDS.1429.
- ATP [cytosol_0] + H2O [cytosol_0] + Pb [cytosol_0] -> H+ [cytosol_0] + Phosphate [cytosol_0] + ADP [cytosol_0] + Pb [extracellular_0]. Lead (Pb+2) ABC transporter, encoded by kb|g.236111.CDS.1666.
- Gly-Phe [extracellular_0] + ATP [cytosol_0] + H2O [cytosol_0] -> Gly-Phe [cytosol_0] + Phosphate [cytosol_0] + ADP [cytosol_0]. Gly-Phe ABC transporters (EC 3.A.1.5.-), encoded by kb|g.236111.CDS.1429.
- ATP [cytosol_0] + H2O [cytosol_0] + Thiamin [extracellular_0] -> H+ [cytosol_0] + Phosphate [cytosol_0] + ADP [cytosol_0] + Thiamin [cytosol_0]. Thiamin-ABC transport (EC 7.6.2.p), encoded by kb|g.236111.CDS.1486 and unknown genes.
- Urea [extracellular_0] <-> Urea [cytosol_0]. Urea transport via facilitate diffusion, encoded by unknown gene.
- Putrescine [extracellular_0] + ATP [cytosol_0] + H2O [cytosol_0] -> H+ [cytosol_0] + Putrescine [cytosol_0] + Phosphate [cytosol_0] + ADP [cytosol_0]. Putrescine-ABC transport (EC 3.6.3.31), encoded by unknown gene and kb|g.236111.CDS.1106 and kb|g.236111.CDS.1108 and unknown genes and kb|g.236111.CDS.1109.
- ATP [cytosol_0] + H2O [cytosol_0] + Vitamin B12r [extracellular_0] -> H+ [cytosol_0] + Phosphate [cytosol_0] + Vitamin B12r [cytosol_0] + ADP [cytosol_0]. Cobalamin uptake in via ABC transport (EC 3.6.3.33), encoded by unknown gene and kb|g.236111.CDS.197 and kb|g.236111.CDS.198.
- ATP [cytosol_0] + H2O [cytosol_0] + ala-L-Thr-L [extracellular_0] -> H+ [cytosol_0] + Phosphate [cytosol_0] + ala-L-Thr-L [cytosol_0] + ADP [cytosol_0]. Dipeptide transport via ABC system (ala-thr) (EC 3.A.1.5.-), encoded by kb|g.236111.CDS.1429.
- ATP [cytosol_0] + gly-pro-L [extracellular_0] + H2O [cytosol_0] -> H+ [cytosol_0] + gly-pro-L [cytosol_0] + Phosphate [cytosol_0] + ADP [cytosol_0]. Dipeptide transport via ABC system (gly-pro-L) (EC 3.A.1.5.-), encoded by kb|g.236111.CDS.1429.
- ATP [cytosol_0] + H2O [cytosol_0] + Mg [extracellular_0] -> H+ [cytosol_0] + Phosphate [cytosol_0] + ADP [cytosol_0] + Mg [cytosol_0]. magnesium transport via ABC system (EC 3.6.3.2, 7.2.2.m), encoded by unknown gene.
- fe3 [extracellular_0] + ATP [cytosol_0] + H2O [cytosol_0] -> fe3 [cytosol_0] + H+ [cytosol_0] + Phosphate [cytosol_0] + ADP [cytosol_0]. Fe3+-ABC transport (EC 3.6.3.30, 7.2.2.e), encoded by unknown gene.
- H2O [cytosol_0] -> H2O [extracellular_0]. H2Ot5, encoded by unknown gene.
- CO2 [extracellular_0] <-> CO2 [cytosol_0]. CO2 transport via diffusion, encoded by unknown gene.
- O2 [extracellular_0] <-> O2 [cytosol_0]. O2 transport via diffusion, encoded by unknown gene.
- mql7 [cytosol_0] + H+ [cytosol_0] + 2 Cytochrome c3+ [cytosol_0] <-> 3 H+ [extracellular_0] + 2 Cytochrome c2+ [cytosol_0] + Menaquinone 7 [cytosol_0]. cytochrome-c reductase (menaquinol 7: 3 protons) (EC 1.10.2.2), encoded by kb|g.236111.CDS.431 and unknown genes.
- 6 H+ [cytosol_0] + 2 Cytochrome c2+ [cytosol_0] + 0.5 O2 [cytosol_0] <-> 4 H+ [extracellular_0] + H2O [cytosol_0] + 2 Cytochrome c3+ [cytosol_0]. cytochrome-c oxidase (H+/e- = 2) (EC 1.9.3.1), encoded by unknown gene and kb|g.236111.CDS.1460 and kb|g.236111.CDS.1461 and kb|g.236111.CDS.1462.
- Cu2+ [extracellular_0] + ATP [cytosol_0] + H2O [cytosol_0] -> Cu2+ [cytosol_0] + H+ [cytosol_0] + Phosphate [cytosol_0] + ADP [cytosol_0]. Copper transport via ABC system, encoded by kb|g.236111.CDS.1666.
- Cu2+ [cytosol_0] + ATP [cytosol_0] + H2O [cytosol_0] -> Cu2+ [extracellular_0] + H+ [cytosol_0] + Phosphate [cytosol_0] + ADP [cytosol_0]. Copper export via ATPase (EC 3.6.3.-, 3.6.3.4, 3.A.3.-.-), encoded by kb|g.236111.CDS.1666.